One subsystem of Latilactobacillus_curvatus_ELA204098_testmultiplegenomes (TheMEMOLab/SalmonMicrobialGenomeAtlas_SMGA), a genome-scale metabolic model of Latilactobacillus curvatus: 4 reactions and 4 genes.
The model file names no subsystems; reactions are grouped by the subsystem or pathway that their identifiers have in BiGG, VMH, KEGG or MetaCyc, so a group may be only a fragment of its pathway.

- 2 H2O + O2 → 2 Hydrogen peroxide in the cytosol. hydrogen peroxide hydrogen peroxide oxidoreductase (EC 1.11.1.21, 1.11.1.6), encoded by Latilactobacillus_curvatus_ELA204098__testmultiplegenomes.RAST.CDS.1186 or Latilactobacillus_curvatus_ELA204098__testmultiplegenomes.RAST.CDS.1187.
- H2O + 2-Phosphoglycolate → Phosphate + Glycolate in the cytosol. 2 Phosphoglycolate phosphohydrolase (EC 3.1.3.18), encoded by Latilactobacillus_curvatus_ELA204098__testmultiplegenomes.RAST.CDS.909.
- NAD+ + glyc_R ⇌ H+ + NADH + 2-Hydroxy-3-oxopropanoate in the cytosol. Glycerate NAD plus oxidoreductase (EC 1.1.1.60), encoded by Latilactobacillus_curvatus_ELA204098__testmultiplegenomes.RAST.CDS.1611.
- NADP+ + glyc_R ⇌ H+ + NADPH + 2-Hydroxy-3-oxopropanoate in the cytosol. Glycerate NADP plus oxidoreductase (EC 1.1.1.60), encoded by Latilactobacillus_curvatus_ELA204098__testmultiplegenomes.RAST.CDS.1611.

Genes: Latilactobacillus_curvatus_ELA204098__testmultiplegenomes.RAST.CDS.1186, Latilactobacillus_curvatus_ELA204098__testmultiplegenomes.RAST.CDS.1187, Latilactobacillus_curvatus_ELA204098__testmultiplegenomes.RAST.CDS.909, Latilactobacillus_curvatus_ELA204098__testmultiplegenomes.RAST.CDS.1611

Subsystem: Glyoxylate and dicarboxylate metabolism